A KEGG organism pathway
Organism: Arthrobacter sp. Hiyo4 (Prokaryotes > Bacteria > Actinomycetota > Arthrobacter)
Projected from a reference pathway through KEGG orthologs, so not all of it need apply to this organism.

[Genes]
- AHiyo4_30570: DNA polymerase III PolC-type [K02342; EC 2.7.7.7]
- AHiyo4_33350: DNA polymerase III PolC-type [K02342; EC 2.7.7.7]
- AHiyo4_19200: DNA polymerase III subunit alpha [K02337; EC 2.7.7.7]
- AHiyo4_07940: DNA polymerase III subunit gamma/tau [K02341; EC 2.7.7.7]
- AHiyo4_25200: DNA polymerase III subunit delta [K02340; EC 2.7.7.7]
- AHiyo4_00450: DNA polymerase III subunit beta [K02338; EC 2.7.7.7]
- AHiyo4_28490: single-stranded DNA-binding protein 2 [K03111]
- AHiyo4_51130: single-stranded DNA-binding protein [K03111]
- AHiyo4_29090: ribonuclease HII [K03470; EC 3.1.26.4]

This pathway is DNA replication - Arthrobacter sp. Hiyo4.
KEGG pathway arty03030
Class: Genetic Information Processing > Replication and repair
